Cardiolipin Biosynthesis CL(12:0/a-17:0/20:0/22:0) (SMP0619312)

Organism: Rattus norvegicus
Category: Metabolite Pathway / Metabolic
Propagated by homology from SMP0192437

Description:
Cardiolipin (CL) is an important component of the inner mitochondrial membrane where it constitutes about 20% of the total lipid composition. It is essential for the optimal function of numerous enzymes that are involved in mitochondrial energy metabolism (Wikipedia). Cardiolipin biosynthesis occurs mainly in the mitochondria, but there also exists an alternative synthesis route for CDP-diacylglycerol that takes place in the endoplasmic reticulum. This second route may supplement this pathway. All membrane-localized enzymes are coloured dark green in the image. First, dihydroxyacetone phosphate (or glycerone phosphate) from glycolysis is used by the cytosolic enzyme glycerol-3-phosphate dehydrogenase [NAD(+)] to synthesize sn-glycerol 3-phosphate. Second, the mitochondrial outer membrane enzyme glycerol-3-phosphate acyltransferase esterifies an acyl-group to the sn-1 position of sn-glycerol 3-phosphate to form 1-acyl-sn-glycerol 3-phosphate (lysophosphatidic acid or LPA). Third, the enzyme 1-acyl-sn-glycerol-3-phosphate acyltransferase converts LPA into phosphatidic acid (PA or 1,2-diacyl-sn-glycerol 3-phosphate) by esterifying an acyl-group to the sn-2 position of the glycerol backbone. PA is then transferred to the inner mitochondrial membrane to continue cardiolipin synthesis. Fourth, magnesium-dependent phosphatidate cytidylyltransferase catalyzes the conversion of PA into CDP-diacylglycerol. Fifth, CDP-diacylglycerol--glycerol-3-phosphate 3-phosphatidyltransferase synthesizes phosphatidylglycerophosphate (PGP). Sixth, phosphatidylglycerophosphatase and protein-tyrosine phosphatase dephosphorylates PGP to form phosphatidylglycerol (PG). Last, cardiolipin synthase catalyzes the synthesis of cardiolipin by transferring a phosphatidyl group from a second CDP-diacylglycerol to PG. It requires a divalent metal cation cofactor.

References:
PMID 15057822, PMID 22673903, PMID 15489334, PMID 15632090